One subsystem of Achromobacter xylosoxidans GCA_001299095.1 (cristalzucsd/Achromobacter_xylosoxidans), a genome-scale metabolic model of Achromobacter xylosoxidans: 11 reactions and 11 genes.
The model file names no subsystems; reactions are grouped by the subsystem or pathway that their identifiers have in BiGG, VMH, KEGG or MetaCyc, so a group may be only a fragment of its pathway.

1. Sedoheptulose 1,7-bisphosphate D-glyceraldehyde-3-phosphate-lyase, EC 4.1.2.13
   Sedoheptulose 1,7-bisphosphate <=> Dihydroxyacetone phosphate + D-Erythrose 4-phosphate  (cytoplasm)
   Genes: G_CUI73383__46__1

2. Transaldolase, EC 2.2.1.2
   Glyceraldehyde 3-phosphate + Sedoheptulose 7-phosphate <=> D-Erythrose 4-phosphate + D-Fructose 6-phosphate  (cytoplasm)
   Genes: G_CUI74685__46__1 or G_CUI74685__46__1

3. Transketolase, EC 2.2.1.1
   D-Xylulose 5-phosphate + D-Erythrose 4-phosphate <=> Glyceraldehyde 3-phosphate + D-Fructose 6-phosphate  (cytoplasm)
   Genes: (G_CUJ24642__46__1 and G_CUJ24622__46__1) or G_CUI72442__46__1

4. Transketolase, EC 2.2.1.1
   Alpha-D-Ribose 5-phosphate + D-Xylulose 5-phosphate <=> Glyceraldehyde 3-phosphate + Sedoheptulose 7-phosphate  (cytoplasm)
   Genes: G_CUI72442__46__1 or G_CUJ24622__46__1 or G_CUI72442__46__1

5. Ribose-5-phosphate isomerase, EC 5.3.1.6
   Alpha-D-Ribose 5-phosphate <=> D-Ribulose 5-phosphate  (cytoplasm)
   Genes: G_CUI49361__46__1

6. Ribulose 5-phosphate 3-epimerase, EC 5.1.3.1
   D-Ribulose 5-phosphate <=> D-Xylulose 5-phosphate  (cytoplasm)
   Genes: G_CUJ38543__46__1

7. Glucose 6-phosphate dehydrogenase, EC 1.1.1.363, 1.1.1.49
   NADP+ + D-Glucose 6-phosphate <=> H+ + 6-phospho-D-glucono-1,5-lactone + NADPH  (cytoplasm)
   Genes: G_CUJ35579__46__1

8. 6-phosphogluconolactonase, EC 3.1.1.31
   H2O + 6-phospho-D-glucono-1,5-lactone => H+ + 6-Phospho-D-gluconate  (cytoplasm)
   Genes: G_CUJ34447__46__1

9. 6-phosphogluconate dehydratase, EC 4.2.1.12
   6-Phospho-D-gluconate => H2O + 2-Dehydro-3-deoxy-D-gluconate 6-phosphate  (cytoplasm)
   Genes: G_CUI29635__46__1

10. 2-dehydro-3-deoxy-phosphogluconate aldolase, EC 4.1.2.14, 4.1.2.55
   2-Dehydro-3-deoxy-D-gluconate 6-phosphate => Glyceraldehyde 3-phosphate + Pyruvate  (cytoplasm)
   Genes: G_CUI32772__46__1

11. Phosphogluconate dehydrogenase, EC 1.1.1.44, 1.1.1.351
   6-Phospho-D-gluconate + NADP+ => D-Ribulose 5-phosphate + NADPH + CO2  (cytoplasm)

Genes: G_CUI32772__46__1, G_CUJ38543__46__1, G_CUI74685__46__1, G_CUI72442__46__1, G_CUJ24622__46__1, G_CUI29635__46__1, G_CUI73383__46__1, G_CUJ24642__46__1, G_CUI49361__46__1, G_CUJ35579__46__1, G_CUJ34447__46__1

Subsystem: Pentose phosphate pathway